SRR9206146.asm1 (Gibbons-Lab/2021_microbiome_course_data): Fatty Acid Metabolism
Organism: an organism or community that the file does not name
60 reactions and 12 genes.
The model file names no subsystems; reactions are grouped by the subsystem or pathway that their identifiers have in BiGG, VMH, KEGG or MetaCyc, so a group may be only a fragment of its pathway.

1. 3 hydroxyacyl CoA dehydratase  3 hydroxynonanoyl CoA (ECOAH15)
   H2O + Nona 2 enoyl CoA <-> 3 Hydroxynonanoyl CoA  (cytosol)
   Genes: k141_327_5

2. 3 hydroxyacyl CoA dehydrogenase  3 oxononaryl CoA (HACD11i)
   3 Hydroxynonanoyl CoA + Nicotinamide adenine dinucleotide -> 3 Oxononanoyl CoA + H+ + Nicotinamide adenine dinucleotide - reduced  (cytosol)
   Genes: k141_220_21

3. 3 hydroxyacyl CoA dehydratase  3 hydroxy 6 acetylthiohexanoyl CoA (ECOAH23)
   6 acetylthiohex 2 enoyl CoA + H2O <-> 3 Hydroxy 6 acetylthiohexanoyl CoA  (cytosol)
   Genes: k141_327_5

4. 3 hydroxyacyl CoA dehydrogenase  3 oxo 6acetylthiohexanoyl CoA (HACD19i)
   3 Hydroxy 6 acetylthiohexanoyl CoA + Nicotinamide adenine dinucleotide -> 3 Oxo 6 acetylthiohexanoyl CoA + H+ + Nicotinamide adenine dinucleotide - reduced  (cytosol)
   Genes: k141_220_21

5. 3 hydroxyacyl CoA dehydratase  3 hydroxy  11Z  octadecenyl CoA (ECOAH25)
   3 hydroxy 11Z octadecenyl CoA <-> H2O + Trans cis octadeca 2 11 dienoyl CoA  (cytosol)
   Genes: k141_327_5

6. Acyl CoA dehydrogenase  vaccenyl CoA (ACOAD22f)
   Flavin adenine dinucleotide oxidized + Vaccenyl coenzyme A <-> Flavin adenine dinucleotide reduced + Trans cis octadeca 2 11 dienoyl CoA  (cytosol)

7. 3 hydroxyacyl CoA dehydratase  3 hydroxy  7Z  tetradecenyl CoA (ECOAH27)
   S 3 hydroxy 7Z tetradecenyl CoA <-> H2O + Trans cis tetradeca 2 7 dienoyl CoA  (cytosol)
   Genes: k141_327_5

8. 3 hydroxyacyl CoA dehydratase  3 hydroxy  5Z  dodedecenyl CoA (ECOAH28)
   S 3 hydroxy 5Z dodedecenyl CoA <-> Trans cis dodedeca 2 5 dienoyl CoA + H2O  (cytosol)
   Genes: k141_327_5

9. 3 hydroxyacyl CoA dehydratase  3 hydroxy  5Z  tetradecenyl CoA (ECOAH31)
   3-hydroxy-(5Z)-dodecenoyl-CoA <-> H2O + Trans cis tetradeca 2 5 dienoyl CoA  (cytosol)
   Genes: k141_327_5

10. 3 hydroxyacyl CoA dehydratase  3 hydroxy  5Z 8Z  tetradec dienyl CoA (ECOAH36)
   S 3 hydroxy 5Z 8Z tetradecedienyl CoA <-> H2O + Trans cis cis tetradec 2 5 8 trienoyl CoA  (cytosol)
   Genes: k141_327_5

11. 3 hydroxyacyl CoA dehydratase  3 hydroxy  6Z  dodedecenyl CoA (ECOAH37)
   S 3 hydroxy 6Z dodedecenyl CoA <-> Trans cis dodedec 2 6 dienoyl CoA + H2O  (cytosol)
   Genes: k141_327_5

12. 3 hydroxyacyl CoA dehydratase  3 hydroxy  4Z  decenyl CoA (ECOAH38)
   3 Hydroxy 4Z decenoyl CoA <-> 2 trans 4 cis decadienoyl CoA + H2O  (cytosol)
   Genes: k141_327_5

13. Linoleoyl-CoA hydrolase (18:2(9Z,12Z)) (FACOAE1829Z12Z), EC 3.1.2.2
   H2O + Linoleic coenzyme A -> Coenzyme A + H+ + Linoleic acid (all cis C18:2) n-6  (cytosol)
   Rhea 40143, 40144; KEGG R08177; MetaNetX MNXR99136

14. Fatty acid  CoA ligase  tetradecenoate (FACOAL141), EC 6.2.1.3
   ATP + Coenzyme A + Tetradecenoate (n-C14:1) -> AMP + Diphosphate + Tetradecenoyl-CoA (n-C14:1CoA)  (cytosol)
   Genes: k141_480_6 or k141_519_3 or k141_527_45 or k141_532_34
   MetaNetX MNXR99148

15. Fatty acid CoA ligase  octadecenoate transport via vectoral Co A coupling (FACOAL181d11tpp)
   ATP [cytosol] + Coenzyme A [cytosol] + H+ [periplasm] + Vaccenic acid [periplasm] -> AMP [cytosol] + H+ [cytosol] + Diphosphate [cytosol] + Vaccenyl coenzyme A [cytosol]
   Genes: k141_480_6 or k141_74_76

16. Palmitoyl Coenzyme A Hydrolase (HMR_0260)
   H2O + Vaccenyl coenzyme A -> Coenzyme A + H+ + Vaccenic acid  (cytosol)

17. Fatty acid  CoA ligase  hexanoate (FACOAL60i)
   ATP + Coenzyme A + Hexanoate (n-C6:0) -> AMP + Hexanoyl-CoA (n-C6:0CoA) + Diphosphate  (cytosol)
   Genes: k141_480_6

18. Fatty acid  CoA ligase  heptanoate transport via vectoral Co A coupling (FACOAL70t2pp)
   ATP [cytosol] + Coenzyme A [cytosol] + H+ [periplasm] + Heptanoate [periplasm] -> AMP [cytosol] + H+ [cytosol] + Heptanoyl-COA [cytosol] + Diphosphate [cytosol]
   Genes: k141_480_6 or k141_74_76

19. Acyl CoA dehydrogenase  heptanoyl CoA (ACOAD10f)
   Flavin adenine dinucleotide oxidized + Heptanoyl-COA + 2 H+ <-> Flavin adenine dinucleotide reduced + Hep 2 enoyl CoA  (cytosol)

20. 3 hydroxyacyl CoA dehydratase  3 hydroxyheptanoyl CoA (ECOAH14)
   H2O + Hep 2 enoyl CoA <-> 3 Hydroxyheptanoyl CoA  (cytosol)
   Genes: k141_327_5

21. 3 hydroxyacyl CoA dehydrogenase   3 oxoheptaryl CoA (HACD10i)
   3 Hydroxyheptanoyl CoA + Nicotinamide adenine dinucleotide -> 3 oxoheptanoyl CoA + H+ + Nicotinamide adenine dinucleotide - reduced  (cytosol)
   Genes: k141_220_21

22. Acetyl CoA C acyltransferase  3 oxoheptaryl CoA (KAT10)
   3 oxoheptanoyl CoA + Coenzyme A -> Acetyl-CoA + Pentanoyl-CoA  (cytosol)

23. Fatty acid synthase  n C80   lumped reaction (FAS80_L), EC 2.3.1.85
   Acetyl-CoA + 8 H+ + 3 Malonyl CoA + 6 Nicotinamide adenine dinucleotide phosphate - reduced -> 3 CO2 + 4 Coenzyme A + 2 H2O + 6 Nicotinamide adenine dinucleotide phosphate + Octanoate (n-C8:0)  (cytosol)
   Genes: k141_74_94
   MetaNetX MNXR99416

24. Fatty acid synthase  n C100 (FAS100), EC 2.3.1.85
   3 H+ + Malonyl CoA + 2 Nicotinamide adenine dinucleotide phosphate - reduced + Octanoate (n-C8:0) -> CO2 + Coenzyme A + Decanoate (n-C10:0) + H2O + 2 Nicotinamide adenine dinucleotide phosphate  (cytosol)
   Genes: k141_74_94
   MetaNetX MNXR99382

25. Fatty acid synthase  n C120 (FAS120), EC 2.3.1.85
   Decanoate (n-C10:0) + 3 H+ + Malonyl CoA + 2 Nicotinamide adenine dinucleotide phosphate - reduced -> CO2 + Coenzyme A + Dodecanoate (n-C12:0) + H2O + 2 Nicotinamide adenine dinucleotide phosphate  (cytosol)
   Genes: k141_74_94
   MetaNetX MNXR99386

26. Fatty acid synthase  n C140 (FAS140), EC 2.3.1.85
   Dodecanoate (n-C12:0) + 3 H+ + Malonyl CoA + 2 Nicotinamide adenine dinucleotide phosphate - reduced -> CO2 + Coenzyme A + H2O + 2 Nicotinamide adenine dinucleotide phosphate + Tetradecanoate (n-C14:0)  (cytosol)
   Genes: k141_267_3 or k141_74_94
   MetaNetX MNXR99390

27. Fatty acid oxidation (tetradecanoate) (FAO1)
   ATP + 7 Coenzyme A + 6 Flavin adenine dinucleotide oxidized + 6 H2O + 6 Nicotinamide adenine dinucleotide + Tetradecanoate (n-C14:0) -> 7 Acetyl-CoA + AMP + 6 Flavin adenine dinucleotide reduced + 6 H+ + 6 Nicotinamide adenine dinucleotide - reduced + Diphosphate  (cytosol)
   MetaNetX MNXR99245

28. Fatty acid synthase  n C160 (FAS160), EC 2.3.1.85
   3 H+ + Malonyl CoA + 2 Nicotinamide adenine dinucleotide phosphate - reduced + Tetradecanoate (n-C14:0) -> CO2 + Coenzyme A + H2O + Hexadecanoate (n-C16:0) + 2 Nicotinamide adenine dinucleotide phosphate  (cytosol)
   Genes: k141_74_94
   MetaNetX MNXR99396

29. Fatty acid oxidation (n-C16:0) (FAO2)
   ATP + 8 Coenzyme A + 7 Flavin adenine dinucleotide oxidized + 7 H2O + Hexadecanoate (n-C16:0) + 7 Nicotinamide adenine dinucleotide -> 8 Acetyl-CoA + AMP + 7 Flavin adenine dinucleotide reduced + 7 H+ + 7 Nicotinamide adenine dinucleotide - reduced + Diphosphate  (cytosol)
   MetaNetX MNXR99257

30. Fatty acid synthase  n C180 (FAS180), EC 2.3.1.85
   3 H+ + Hexadecanoate (n-C16:0) + Malonyl CoA + 2 Nicotinamide adenine dinucleotide phosphate - reduced -> CO2 + Coenzyme A + H2O + 2 Nicotinamide adenine dinucleotide phosphate + Octadecanoate (n-C18:0)  (cytosol)
   Genes: k141_74_94
   MetaNetX MNXR99402

31. Fatty acid synthase  n C181 (FAS181)
   4 H+ + Hexadecanoate (n-C16:0) + Malonyl CoA + 3 Nicotinamide adenine dinucleotide phosphate - reduced + O2 -> CO2 + Coenzyme A + 3 H2O + 3 Nicotinamide adenine dinucleotide phosphate + Octadecenoate (n-C18:1)  (cytosol)
   Genes: k141_74_94
   MetaNetX MNXR99406

32. Fatty acid synthase  n C161 (FAS161)
   4 H+ + Malonyl CoA + 3 Nicotinamide adenine dinucleotide phosphate - reduced + O2 + Tetradecanoate (n-C14:0) -> CO2 + Coenzyme A + 3 H2O + Hexadecenoate (n-C16:1) + 3 Nicotinamide adenine dinucleotide phosphate  (cytosol)
   Genes: k141_74_94
   MetaNetX MNXR99400

33. Long-Chain-Fatty-Acid Coenzyme A Ligase (HMR_0188)
   ATP + Coenzyme A + Dodecanoate (n-C12:0) -> AMP + Dodecanoyl-CoA (n-C12:0CoA) + Diphosphate  (cytosol)
   Genes: k141_480_6 or k141_519_3 or k141_527_45 or k141_532_34

34. Fatty acid CoA thioesterase  pentanoate (FACOAE50)
   H2O + Pentanoyl-CoA -> Coenzyme A + H+ + Pentanoate  (cytosol)

35. Fatty acid  CoA ligase  pentanoate (FACOAL50i)
   ATP + Coenzyme A + Pentanoate -> AMP + Diphosphate + Pentanoyl-CoA  (cytosol)
   Genes: k141_480_6

36. Fatty acid CoA thioesterase  heptanoate (FACOAE70)
   H2O + Heptanoyl-COA -> Coenzyme A + H+ + Heptanoate  (cytosol)

37. Acyl-CoA synthetase (7:0) (FACOAL_70_c)
   ATP + Coenzyme A + Heptanoate -> AMP + Heptanoyl-COA + Diphosphate  (cytosol)
   Genes: k141_480_6 or k141_527_45

38. Fatty acid  CoA ligase  Phenyl decanoate transport via vectoral Co A coupling (FACOALP100t2pp)
   ATP [cytosol] + Coenzyme A [cytosol] + H+ [periplasm] + 10 Phenyldecanoic acid [periplasm] -> AMP [cytosol] + H+ [cytosol] + Phenyl Decanoyl CoA Phe C100CoA [cytosol] + Diphosphate [cytosol]
   Genes: k141_480_6 or k141_74_76

39. Acyl CoA dehydrogenase  Phenyldecanoyl CoA (ACOAD12f)
   Flavin adenine dinucleotide oxidized + Phenyl Decanoyl CoA Phe C100CoA + 2 H+ <-> Flavin adenine dinucleotide reduced + Phenyl deca 2 enoyl CoA  (cytosol)
   Genes: k141_134_3

40. Fatty acid  CoA ligase  Phenyl pentanoate transport via vectoral Co A coupling (FACOALP50t2pp)
   ATP [cytosol] + Coenzyme A [cytosol] + H+ [periplasm] + 5 phenylvaleric acid [periplasm] -> AMP [cytosol] + H+ [cytosol] + Diphosphate [cytosol] + Phenyl Pentanoyl CoA Phe C50CoA [cytosol]
   Genes: k141_480_6 or k141_74_76

41. Acyl CoA dehydrogenase  Phenylpentanoyl CoA (ACOAD17f)
   Flavin adenine dinucleotide oxidized + Phenyl Pentanoyl CoA Phe C50CoA + 2 H+ <-> Flavin adenine dinucleotide reduced + Phenyl pent 2 enoyl CoA  (cytosol)
   Genes: k141_134_3

42. Fatty acid  CoA ligase  Phenyl hexanoate transport via vectoral Co A coupling (FACOALP60t2pp)
   ATP [cytosol] + Coenzyme A [cytosol] + H+ [periplasm] + 6 Phenylhexanoic acid [periplasm] -> AMP [cytosol] + H+ [cytosol] + Phenyl Hexanoyl CoA Phe C160CoA [cytosol] + Diphosphate [cytosol]
   Genes: k141_480_6 or k141_74_76

43. Acyl CoA dehydrogenase  Phenylhexanoyl CoA (ACOAD16f)
   Flavin adenine dinucleotide oxidized + Phenyl Hexanoyl CoA Phe C160CoA + 2 H+ <-> Flavin adenine dinucleotide reduced + Phenyl hexa 2 enoyl CoA  (cytosol)
   Genes: k141_134_3

44. Fatty acid  CoA ligase  Phenyl heptanoate transport via vectoral Co A coupling (FACOALP70t2pp)
   ATP [cytosol] + Coenzyme A [cytosol] + H+ [periplasm] + 7 Phenylheptanoic acid [periplasm] -> AMP [cytosol] + H+ [cytosol] + Phenyl Heptanoyl CoA Phe C70CoA [cytosol] + Diphosphate [cytosol]
   Genes: k141_480_6 or k141_74_76

45. Acyl CoA dehydrogenase  Phenylheptanoyl CoA (ACOAD15f)
   Flavin adenine dinucleotide oxidized + Phenyl Heptanoyl CoA Phe C70CoA + 2 H+ <-> Flavin adenine dinucleotide reduced + Phenyl hepta 2 enoyl CoA  (cytosol)
   Genes: k141_134_3

46. Fatty acid  CoA ligase  Phenyl octanoate transport via vectoral Co A coupling (FACOALP80t2pp)
   ATP [cytosol] + Coenzyme A [cytosol] + H+ [periplasm] + 8 Phenyloctanoic acid [periplasm] -> AMP [cytosol] + H+ [cytosol] + Phenyl Octanoyl CoA Phe C80CoA [cytosol] + Diphosphate [cytosol]
   Genes: k141_480_6 or k141_74_76

47. Acyl CoA dehydrogenase  Phenyloctanoyl CoA (ACOAD14f)
   Flavin adenine dinucleotide oxidized + Phenyl Octanoyl CoA Phe C80CoA + 2 H+ <-> Flavin adenine dinucleotide reduced + Phenyl octa 2 enoyl CoA  (cytosol)
   Genes: k141_134_3

48. Fatty acid  CoA ligase  Phenyl nonanoate transport via vectoral Co A coupling (FACOALP90t2pp)
   ATP [cytosol] + Coenzyme A [cytosol] + H+ [periplasm] + 9 Phenylnonanoic acid [periplasm] -> AMP [cytosol] + H+ [cytosol] + Phenyl nonanoyl CoA Phe C90CoA [cytosol] + Diphosphate [cytosol]
   Genes: k141_480_6 or k141_74_76

49. Acyl CoA dehydrogenase  Phenylnonanoyl CoA (ACOAD13f)
   Flavin adenine dinucleotide oxidized + Phenyl nonanoyl CoA Phe C90CoA + 2 H+ <-> Flavin adenine dinucleotide reduced + Phenyl nona 2 enoyl CoA  (cytosol)
   Genes: k141_134_3

50. 3 hydroxyacyl CoA dehydrogenase  3 oxo  11Z  octadecenyl CoA (HACD20i)
   3 hydroxy 11Z octadecenyl CoA + Nicotinamide adenine dinucleotide -> 3 oxo 11Z octadecenyl CoA + H+ + Nicotinamide adenine dinucleotide - reduced  (cytosol)
   Genes: k141_220_21

51. Acetyl CoA C acyltransferase  cis hexadec 9 enoyl CoA (KAT20)
   3 oxo 11Z octadecenyl CoA + Coenzyme A -> Acetyl-CoA + Hexadecenoyl-CoA (n-C16:1CoA)  (cytosol)

52. 3 hydroxyacyl CoA dehydrogenase  3 oxo  7Z  tetradecenyl CoA (HACD22i)
   S 3 hydroxy 7Z tetradecenyl CoA + Nicotinamide adenine dinucleotide -> 3 oxo 7Z tetradecenyl CoA + H+ + Nicotinamide adenine dinucleotide - reduced  (cytosol)
   Genes: k141_220_21

53. 3 hydroxyacyl CoA dehydrogenase  3 oxo  5Z  dodedecenyl CoA (HACD23i)
   S 3 hydroxy 5Z dodedecenyl CoA + Nicotinamide adenine dinucleotide -> 3 oxo 5Z dodedecenyl CoA + H+ + Nicotinamide adenine dinucleotide - reduced  (cytosol)
   Genes: k141_220_21

54. 3 hydroxyacyl CoA dehydrogenase  3 oxo  5Z  tetradecenyl CoA (HACD26i)
   3-hydroxy-(5Z)-dodecenoyl-CoA + Nicotinamide adenine dinucleotide -> 3 oxo 5Z tetradecenyl CoA + H+ + Nicotinamide adenine dinucleotide - reduced  (cytosol)
   Genes: k141_220_21

55. 3 hydroxyacyl CoA dehydrogenase  3 oxo  5Z 8Z  tetradec dienyl CoA (HACD31i)
   S 3 hydroxy 5Z 8Z tetradecedienyl CoA + Nicotinamide adenine dinucleotide -> 3 oxo 5Z 8Z tetradec dienyl CoA + H+ + Nicotinamide adenine dinucleotide - reduced  (cytosol)
   Genes: k141_220_21

56. 3 hydroxyacyl CoA dehydrogenase  3 oxo  6Z  dodedecenyl CoA (HACD32i)
   S 3 hydroxy 6Z dodedecenyl CoA + Nicotinamide adenine dinucleotide -> 3 oxo 6Z dodedecenyl CoA + H+ + Nicotinamide adenine dinucleotide - reduced  (cytosol)
   Genes: k141_220_21

57. 3 hydroxyacyl CoA dehydrogenase  3 oxo  4Z  decenyl CoA (HACD33i)
   3 Hydroxy 4Z decenoyl CoA + Nicotinamide adenine dinucleotide -> 3 oxo 4Z decenoyl CoA + H+ + Nicotinamide adenine dinucleotide - reduced  (cytosol)
   Genes: k141_220_21

58. Malonyl-CoA Decarboxylase cytoplasmic (MCD), EC 4.1.1.9
   H+ + Malonyl CoA -> Acetyl-CoA + CO2  (cytosol)
   Genes: k141_260_25 and k141_475_12
   Rhea 18781, 18782; KEGG R00233; MetaNetX MNXR101412

59. Fatty acid CoA thioesterase  nonanoate (FACOAE90)
   H2O + Nonanoyl CoA -> Coenzyme A + H+ + Nonanoate  (cytosol)

60. Fatty acid  CoA ligase  nonanoic acid (FACOAL90i)
   ATP + Coenzyme A + Nonanoate -> AMP + Nonanoyl CoA + Diphosphate  (cytosol)
   Genes: k141_480_6